One subsystem of AGORA2 Klebsiella pneumoniae subsp pneumoniae KPNIH2, a genome-scale metabolic model of Klebsiella pneumoniae subsp pneumoniae KPNIH2, version 2.01: 10 reactions and 9 genes.
Reactions are grouped by the subsystem they have in other AGORA2 strains.

1. UDP-apiose:apigenin 7-O-beta-D-glucoside 2-O-beta-D-apiofuranosyltransferase
   Apigenin 7-O-beta-D-glucoside + UDP-apiose <=> Apigenin 7-O-[beta-D-apiosyl-(1->2)-beta-D-glucoside] + proton + UDP  (cytoplasm)
   Genes: KPNIH2_RS22240

2. arabinotriose arabinosidase, periplasmatic
   Arabinotriose + 2 Water => 3 L-arabinose  (periplasm)

3. ATP:L-arabinose 1-phosphotransferase
   L-arabinose + ATP <=> ADP + beta-L-Arabinose 1-phosphate  (cytoplasm)
   Genes: KPNIH2_RS09630 or WP_002882885.1

4. a-galactosidase (stachyose), EC 3.2.1.22
   Water + Stachyose <=> D-Galactose + Raffinose  (cytoplasm)
   Genes: KPNIH2_RS09680 or KPNIH2_RS12205 or WP_004151861.1

5. Raffinose galactohydrolase, EC 3.2.1.22
   Water + Raffinose => D-Galactose + Sucrose  (cytoplasm)
   Genes: KPNIH2_RS09680 or KPNIH2_RS12205 or WP_004151861.1

6. sucrose hydrolyzing enzyme, EC 3.2.1.26
   Water + Sucrose => D-Fructose + D-glucose  (cytoplasm)

7. raffinose hydrolyzing enzyme, EC 3.2.1.26
   Water + Raffinose => D-Fructose + Melibiose  (cytoplasm)

8. a-galactosidase (melibiose), EC 3.2.1.22
   Water + Melibiose => D-Galactose + D-glucose  (cytoplasm)
   Genes: KPNIH2_RS12205 or WP_004151861.1 or KPNIH2_RS09680

9. Vicianin hydrolase
   Benzaldehyde cyanohydrin + Vicianose <=> Water + (R)-Vicianin  (cytoplasm)
   Genes: KPNIH2_RS17335 or KPNIH2_RS17670 or KPNIH2_RS15410

10. Xylotetraose degradation
   4 Water + Xylooligosaccharide, xylotetraose => 4 aldehydo-D-xylose  (cytoplasm)

Subsystem: Plant polysaccharide degradation